One subsystem of 61647.65 (emmamglass/ProbioticsAndWomensHealth), a genome-scale metabolic model of Pluralibacter gergoviae: 22 reactions and 39 genes.
The model file names no subsystems; reactions are grouped by the subsystem or pathway that their identifiers have in BiGG, VMH, KEGG or MetaCyc, so a group may be only a fragment of its pathway.
Gene identifiers with a prefix, such as pge:LG71_09435, appear to be sequence matches in KEGG and can belong to other species.

- H2O + NAD => Nicotinamide ribonucleotide + AMP + 2 H+ in the cytosol. NAD diphosphatase (EC 3.6.1.22, 3.6.1.9), encoded by mpa:MAP_3299c or pge:LG71_09435 or pge:LG71_01810.
- H2O + Nicotinamide ribonucleotide <=> N-Ribosylnicotinamide + Phosphate in the cytosol. Nicotinamide ribonucleotide phosphohydrolase (EC 3.1.3.5), encoded by hyz:AXW84_04670 or pge:LG71_02930 or csh:Closa_3590 or pge:LG71_22835 or bln:Blon_2163 or pge:LG71_04045 or pge:LG71_09525 or bih:BIP78_1623 or pge:LG71_25120.
- ATP + N-Ribosylnicotinamide <=> ADP + H+ + Nicotinamide ribonucleotide in the cytosol. ATP:N-ribosylnicotinamide 5'-phosphotransferase (EC 2.7.1.22), encoded by xho:A9255_11855 or pge:LG71_25035.
- ATP + Nicotinamide ribonucleotide <=> NAD + PPi in the cytosol. Atp:Nicotinamide-Nucleotide Adenylyltransferase, Nucleus (EC 2.7.7.1, 2.7.7.18), encoded by xho:A9255_11855 or pge:LG71_21730 or pge:LG71_25035 or gdj:Gdia_1083.
- H2O + Nicotinamide ribonucleotide <=> NH3 + Nicotinate ribonucleotide in the cytosol. Nicotinamide-D-ribonucleotide amidohydrolase (EC 3.5.1.42), encoded by pge:LG71_09810 or mmaa:FR932_01400.
- Deamido-NAD + H2O <=> Nicotinate ribonucleotide + AMP + 2 H+ in the cytosol. Deamino-NAD+ nucleotidohydrolase (EC 3.6.1.22, 3.6.1.9), encoded by mpa:MAP_3299c or pge:LG71_09435 or pge:LG71_01810.
- H2O + Nicotinate ribonucleotide => Nicotinate D-ribonucleoside + Phosphate in the cytosol. Nicotinate D-ribonucleotide phosphohydrolase (EC 3.1.3.5), encoded by hyz:AXW84_04670 or pge:LG71_02930 or csh:Closa_3590 or pge:LG71_22835 or bln:Blon_2163 or pge:LG71_04045 or pge:LG71_09525 or bih:BIP78_1623 or pge:LG71_25120.
- Nicotinate D-ribonucleoside + Phosphate <=> H+ + Niacin + Ribose 1-phosphate in the cytosol. Nicotinate D-ribonucleoside:orthophosphate ribosyltransferase (EC 2.4.2.1), encoded by apv:Apar_0977 or pge:LG71_25070.
- Nicotinamide + H2O <=> NH3 + Niacin in the cytosol. Nicotinamidase (EC 3.5.1.19, 3.5.1.4), encoded by pho:PH0999 or pge:LG71_18550.
- H2O + NADP + Niacin <=> 6-Hydroxynicotinate + NADPH + H+ in the cytosol. nicotinate:NADP+ 6-oxidoreductase (hydroxylating) (EC 1.17.1.5), encoded by cpat:CLPA_c02880 or dor:Desor_1381.
- PPi + Nicotinate ribonucleotide <=> PRPP + Niacin in the cytosol. Nicotinate Phosphoribosyltransferase (EC 2.4.2.11), encoded by aaxa:NCTC10138_01451 or pge:LG71_19875.
- PRPP + Nicotinamide => PPi + Nicotinamide ribonucleotide in the cytosol. Nicotinamide-D-Ribonucleotide:Diphosphate Phospho-Alpha-D-Ribosyltransferase (EC 2.4.2.12), encoded by pge:LG71_02760.
- Phosphate + N-Ribosylnicotinamide <=> H+ + Nicotinamide + Ribose 1-phosphate in the cytosol. N-Ribosylnicotinamide:orthophosphate ribosyltransferase (EC 2.4.2.1), encoded by apv:Apar_0977 or pge:LG71_25070.
- ATP + Nicotinate ribonucleotide => PPi + Deamido-NAD in the cytosol. Atp:Nicotinamide-Nucleotide Adenylyltransferase, Nucleus (EC 2.7.7.1, 2.7.7.18), encoded by xho:A9255_11855 or pge:LG71_21730 or pge:LG71_25035 or gdj:Gdia_1083.
- ATP + NH3 + Deamido-NAD => NAD + PPi + AMP + 2 H+ in the cytosol. Nad(+) Synthetase (EC 6.3.1.5, 6.3.5.1), encoded by pge:LG71_18400.
- H2O + N-Ribosylnicotinamide => H+ + Nicotinamide + beta-D-Ribofuranose in the cytosol. N-ribosylnicotinamide ribohydrolase (EC 3.2.2.-, 3.2.2.1), encoded by pge:LG71_08655 or ppe:PEPE_0161.
- NAD + NADPH <=> NADH + NADP in the cytosol. Nad(P)(+) Transhydrogenase (B-Specific) (EC 1.6.1.1, 1.6.1.2, 1.6.1.3), encoded by pge:LG71_15985 or pge:LG71_04755 or pge:LG71_15980.
- O2 + L-Aspartate => Iminoaspartate + H2O2 in the cytosol. L-Aspartate Oxidase (EC 1.4.3.16), encoded by pge:LG71_10680.
- Glycerone-phosphate + Iminoaspartate => Quinolinate + 2 H2O + Phosphate + H+ in the cytosol. Quinolinate Synthase (EC 2.5.1.72), encoded by saga:M5M_19155 or pge:LG71_21160.
- 2-Formylglutarate + NH3 => 1,4,5,6-Tetrahydro-6-oxonicotinate + 2 H2O in the cytosol. 6-oxo-1,4,5,6-tetrahydronicotinate amidohydrolase (EC 3.5.2.18), encoded by dti:Desti_0417.
- ATP + NAD <=> NADP + ADP + H+ in the cytosol. Rxnbwi-19.X (EC 2.7.1.23), encoded by pge:LG71_10370.
- 2,6-Dihydroxypseudooxynicotine + H2O <=> 4-Methylaminobutyrate + 2,6-Dihydroxypyridine + H+ in the cytosol. 2,6-dihydroxypseudooxynicotinehydrolase (EC 3.7.1.-, 3.7.1.19), encoded by nca:Noca_0613.

Genes: mpa:MAP_3299c, pge:LG71_09435, pge:LG71_01810, hyz:AXW84_04670, pge:LG71_02930, csh:Closa_3590, pge:LG71_22835, bln:Blon_2163, pge:LG71_04045, pge:LG71_09525, bih:BIP78_1623, pge:LG71_25120, xho:A9255_11855, pge:LG71_21730, pge:LG71_25035, gdj:Gdia_1083, pge:LG71_15985, pge:LG71_04755, pge:LG71_15980, pge:LG71_10680, saga:M5M_19155, pge:LG71_21160, pge:LG71_18400, dti:Desti_0417, pge:LG71_09810, mmaa:FR932_01400, pho:PH0999, pge:LG71_18550, apv:Apar_0977, pge:LG71_25070, cpat:CLPA_c02880, dor:Desor_1381, pge:LG71_08655, ppe:PEPE_0161, pge:LG71_10370, nca:Noca_0613, aaxa:NCTC10138_01451, pge:LG71_19875, pge:LG71_02760

Subsystem: Nicotinate and nicotinamide metabolism